One subsystem of Model Exported from COBRA Toolbox (emilpaulitz/PCM), a genome-scale metabolic model of Arabidopsis thaliana: 9 reactions and 3 genes.

reaction | equation | compartment | EC | gene rule | PMID
pyridoxamine-5'-phosphate:oxygen oxidoreductase (deaminating) | H2O, water + O2, oxygen + H+, proton + Pyridoxamine phosphate => Ammonia + Hydrogen peroxide + Pyridoxal phosphate | chloroplast | 1.4.3.5 | PPOX | -
pyridoxal-5'-phosphate phosphohydrolase | H2O, water + Pyridoxal phosphate <=> Orthophosphate + 2 H+, proton + Pyridoxal | chloroplast | 3.1.3.74 | AT2G33255 | -
pyridoxine:NADP+ 4-oxidoreductase | Nicotinamide adenine dinucleotide phosphate + Pyridoxine <=> Nicotinamide adenine dinucleotide phosphate - reduced + H+, proton + Pyridoxal | chloroplast | 1.1.1.65 | PLR1 | -
ATP:pyridoxal 5'-phosphotransferase | Adenosine 5-triphosphate + H+, proton + Pyridoxal => Adenosine 5-diphosphate + Pyridoxal phosphate | chloroplast | 2.7.1.35 | - | -
ATP:pyridoxine 5'-phosphotransferase | Adenosine 5-triphosphate + H+, proton + Pyridoxine => Adenosine 5-diphosphate + Pyridoxine phosphate | chloroplast | 2.7.1.35 | - | -
pyridoxine 5'-phosphate:oxygen oxidoreductase | O2, oxygen + Pyridoxine phosphate => Hydrogen peroxide + Pyridoxal phosphate | chloroplast | 1.4.3.5 | PPOX | -
pyridoxine-5'-phosphate phosphohydrolase | H2O, water + Pyridoxine phosphate => Orthophosphate + 2 H+, proton + Pyridoxine | chloroplast | 3.1.3.74 | - | -
ATP:pyridoxal 5'-phosphotransferase | Adenosine 5-triphosphate + H+, proton + Pyridoxamine => Adenosine 5-diphosphate + Pyridoxamine phosphate | chloroplast | 2.7.1.35 | - | -
pyridoxamine:oxygen oxidoreductase (deaminating) | H2O, water + O2, oxygen + H+, proton + Pyridoxamine <=> Ammonia + Hydrogen peroxide + Pyridoxal | chloroplast | 1.4.3.5 | PPOX | -

Genes: PPOX, PLR1, AT2G33255

Subsystem: Vitamin B6 metabolism